benzoyl-CoA degradation I (aerobic) in Lachnobacterium bovis NK4B19
Subsystem of Lachnobacterium_bovis_NK4B19_[LacbovNK4B19_FD]-draft (thh32/MiMiC2), a genome-scale metabolic model of Lachnobacterium bovis NK4B19. It holds 41 reactions and 2 genes.

1. (S)-3-Hydroxybutanoyl-CoA:NAD+ oxidoreductase, EC 1.1.1.35
   NAD + (S)-3-Hydroxybutyryl-CoA ⇌ H+ + NADH + Acetoacetyl-CoA  (cytosol)
   Genes: scaffold00006_20334_19495

2. 3-Hydroxypropionyl-CoA hydro-lyase, EC 4.2.1.17
   3-Hydroxypropanoyl-CoA ⇌ H2O + Acrylyl-CoA  (cytosol)
   Genes: scaffold00006_20334_19495 and scaffold00029_26663_27433

3. 3-Hydroxyisopentyl-CoA hydro-lyase, EC 4.2.1.17
   3-Hydroxyisovaleryl-CoA ⇌ H2O + H+ + Dimethylacryloyl-CoA  (cytosol)
   Genes: scaffold00006_20334_19495 and scaffold00029_26663_27433

4. (S)-3-Hydroxydodecanoyl-CoA hydro-lyase, EC 4.2.1.17
   (S)-3-Hydroxydodecanoyl-CoA ⇌ H2O + (2E)-Dodecenoyl-CoA  (cytosol)
   Genes: scaffold00006_20334_19495 and scaffold00029_26663_27433

5. (2S,3S)-3-Hydroxy-2-methylbutanoyl-CoA hydro-liase, EC 4.2.1.17
   2-methyl-3-hydroxy-butyryl-CoA ⇌ H2O + Tiglyl-CoA  (cytosol)
   Genes: scaffold00006_20334_19495 and scaffold00029_26663_27433

6. Enoyl-CoA-hydratase-1, EC 4.2.1.17
   H2O + H+ + Tiglyl-CoA ⇌ 3-Hydroxy-2-methyl-butyryl-CoA  (cytosol)
   Genes: scaffold00006_20334_19495 and scaffold00029_26663_27433

7. (S)-3-Hydroxyisobutyryl-CoA hydro-lyase, EC 4.2.1.17
   H2O + Methacrylyl-CoA ⇌ (S)-3-Hydroxyisobutyryl-CoA  (cytosol)
   Genes: scaffold00006_20334_19495 and scaffold00029_26663_27433

8. (S)-3-Hydroxyhexadecanoyl-CoA:NAD+ oxidoreductase, EC 1.1.1.35
   NAD + (S)-3-Hydroxyhexadecanoyl-CoA ⇌ H+ + NADH + 3-Oxopalmitoyl-CoA  (cytosol)
   Genes: scaffold00006_20334_19495

9. (S)-3-Hydroxyhexadecanoyl-CoA hydro-lyase, EC 4.2.1.17
   (S)-3-Hydroxyhexadecanoyl-CoA ⇌ H2O + (2E)-Hexadecenoyl-CoA  (cytosol)
   Genes: scaffold00006_20334_19495 and scaffold00029_26663_27433

10. (S)-3-Hydroxydodecanoyl-CoA:NAD+ oxidoreductase, EC 1.1.1.35
   NAD + (S)-3-Hydroxydodecanoyl-CoA ⇌ H+ + NADH + 3-Oxododecanoyl-CoA  (cytosol)
   Genes: scaffold00006_20334_19495

11. (S)-Hydroxydecanoyl-CoA:NAD+ oxidoreductase, EC 1.1.1.35
   NAD + (S)-Hydroxydecanoyl-CoA ⇌ H+ + NADH + 3-Oxodecanoyl-CoA  (cytosol)
   Genes: scaffold00006_20334_19495

12. (S)-Hydroxydecanoyl-CoA hydro-lyase, EC 4.2.1.17
   (S)-Hydroxydecanoyl-CoA ⇌ H2O + (2E)-Decenoyl-CoA  (cytosol)
   Genes: scaffold00006_20334_19495 and scaffold00029_26663_27433

13. (S)-Hydroxyoctanoyl-CoA:NAD+ oxidoreductase, EC 1.1.1.35
   NAD + (S)-Hydroxyoctanoyl-CoA ⇌ H+ + NADH + 3-Oxooctanoyl-CoA  (cytosol)
   Genes: scaffold00006_20334_19495

14. (S)-Hydroxyoctanoyl-CoA hydro-lyase, EC 4.2.1.17
   (S)-Hydroxyoctanoyl-CoA ⇌ H2O + (2E)-Octenoyl-CoA  (cytosol)
   Genes: scaffold00006_20334_19495 and scaffold00029_26663_27433

15. (S)-Hydroxyhexanoyl-CoA:NAD+ oxidoreductase, EC 1.1.1.35
   NAD + (S)-Hydroxyhexanoyl-CoA ⇌ H+ + NADH + 3-Oxohexanoyl-CoA  (cytosol)
   Genes: scaffold00006_20334_19495

16. (S)-Hydroxyhexanoyl-CoA hydro-lyase, EC 4.2.1.17
   (S)-Hydroxyhexanoyl-CoA ⇌ H2O + (2E)-Hexenoyl-CoA  (cytosol)
   Genes: scaffold00006_20334_19495 and scaffold00029_26663_27433

17. 3alpha,7alpha,24-trihydroxy-5beta-cholestanoyl-CoA:NAD+ oxidoreductase, EC 1.1.1.35
   NAD + 3alpha,7alpha,24-Trihydroxy-5beta-cholestanoyl-CoA ⇌ H+ + NADH + 3alpha,7alpha-Dihydroxy-5beta-24-oxocholestanoyl-CoA  (cytosol)
   Genes: scaffold00006_20334_19495

18. 3alpha,7alpha,12alpha,24-tetrahydroxy-5beta-cholestanoyl-CoA:NAD+ oxidoreductase, EC 1.1.1.35
   NAD + 3alpha,7alpha,12alpha,24-Tetrahydroxy-5beta-cholestanoyl-CoA ⇌ H+ + NADH + 3alpha,7alpha,12alpha-Trihydroxy-5beta-24-oxocholestanoyl-CoA  (cytosol)
   Genes: scaffold00006_20334_19495

19. 3alpha,7alpha,12alpha,24-tetrahydroxy-5beta-cholestanoyl-CoA:NAD+ oxidoreductase, EC 1.1.1.35
   NAD + (24R,25R)-3alpha,7alpha,12alpha,24-Tetrahydroxy-5beta-cholestan-26- oyl-CoA ⇌ H+ + NADH + 3alpha,7alpha,12alpha-Trihydroxy-5beta-24-oxocholestanoyl-CoA  (cytosol)
   Genes: scaffold00006_20334_19495

20. (3S)-3-Hydroxyacyl-CoA:NAD+ oxidoreductase, EC 1.1.1.35
   NAD + (Hydroxymethylphenyl)succinyl-CoA ⇌ H+ + NADH + Benzoylsuccinyl-CoA  (cytosol)
   Genes: scaffold00006_20334_19495

21. cis-2-Methyl-5-isopropylhexa-2,5-dienoyl-CoA hydro-lyase, EC 4.2.1.17
   H2O + cis-2-Methyl-5-isopropylhexa-2,5-dienoyl-CoA ⇌ 3-Hydroxy-2,6-dimethyl-5-methylene-heptanoyl-CoA  (cytosol)
   Genes: scaffold00006_20334_19495 and scaffold00029_26663_27433

22. trans-2-Methyl-5-isopropylhexa-2,5-dienoyl-CoA hydro-lyase, EC 4.2.1.17
   H2O + trans-2-Methyl-5-isopropylhexa-2,5-dienoyl-CoA ⇌ 3-Hydroxy-2,6-dimethyl-5-methylene-heptanoyl-CoA  (cytosol)
   Genes: scaffold00006_20334_19495 and scaffold00029_26663_27433

23. (S)-3-hydroxyacyl-CoA:NAD+ oxidoreductase, EC 1.1.1.157
   H+ + NADH + 3-Oxoadipyl-CoA → NAD + (3S)-3-Hydroxyadipyl-CoA  (cytosol)
   Genes: scaffold00006_20334_19495

24. (3S)-3-hydroxyacyl-CoA hydro-lyase, EC 4.2.1.17
   H2O + 5-Carboxy-2-pentenoyl-CoA ⇌ H+ + (3S)-3-Hydroxyadipyl-CoA  (cytosol)
   Genes: scaffold00006_20334_19495 and scaffold00029_26663_27433

25. (3S)-3-Hydroxyacyl-CoA:NAD+ oxidoreductase, EC 1.1.1.35
   NAD + (S)-3-Hydroxyacyl-CoA ⇌ H+ + NADH + 3-Oxoacyl-CoA  (cytosol)
   Genes: scaffold00006_20334_19495

26. (3S)-3-Hydroxyacyl-CoA hydro-lyase, EC 4.2.1.17
   (S)-3-Hydroxyacyl-CoA ⇌ H2O + trans-2-Enoyl-CoA  (cytosol)
   Genes: scaffold00006_20334_19495 and scaffold00029_26663_27433

27. (3R)-3-Hydroxyacyl-CoA hydro-lyase, EC 4.2.1.17
   (R)-3-Hydroxyacyl-CoA ⇌ H2O + cis-2,3-Dehydroacyl-CoA  (cytosol)
   Genes: scaffold00006_20334_19495 and scaffold00029_26663_27433

28. (S)-3-Hydroxytetradecanoyl-CoA:NAD+ oxidoreductase, EC 1.1.1.35
   H+ + NADH + 3-Oxotetradecanoyl-CoA → NAD + (S)-3-Hydroxytetradecanoyl-CoA  (cytosol)
   Genes: scaffold00006_20334_19495

29. (S)-3-Hydroxytetradecanoyl-CoA hydro-lyase, EC 4.2.1.17
   (S)-3-Hydroxytetradecanoyl-CoA ⇌ H2O + (2E)-Tetradecenoyl-CoA  (cytosol)
   Genes: scaffold00006_20334_19495 and scaffold00029_26663_27433

30. rxn07679, EC 4.2.1.17
   3-Hydroxy-OPC8-CoA ⇌ H2O + trans-2-Enoyl-OPC8-CoA  (cytosol)
   Genes: scaffold00006_20334_19495 and scaffold00029_26663_27433

31. rxn07680, EC 1.1.1.35
   NAD + 3-Hydroxy-OPC8-CoA ⇌ H+ + NADH + 3-Oxo-OPC8-CoA  (cytosol)
   Genes: scaffold00006_20334_19495

32. rxn07683, EC 4.2.1.17
   3-Hydroxy-OPC6-CoA ⇌ H2O + trans-2-Enoyl-OPC6-CoA  (cytosol)
   Genes: scaffold00006_20334_19495 and scaffold00029_26663_27433

33. rxn07684, EC 1.1.1.35
   NAD + 3-Hydroxy-OPC6-CoA ⇌ H+ + NADH + 3-Oxo-OPC6-CoA  (cytosol)
   Genes: scaffold00006_20334_19495

34. rxn07687, EC 4.2.1.17
   3-Hydroxy-OPC4-CoA ⇌ H2O + trans-2-Enoyl-OPC4-CoA  (cytosol)
   Genes: scaffold00006_20334_19495 and scaffold00029_26663_27433

35. rxn07688, EC 1.1.1.35
   NAD + 3-Hydroxy-OPC4-CoA ⇌ H+ + NADH + 3-Oxo-OPC4-CoA  (cytosol)
   Genes: scaffold00006_20334_19495

36. 3-hydroxy-5-methylhex-4-enoyl-CoA hydro-lyase, EC 4.2.1.17
   H2O + (2E)-5-Methylhexa-2,4-dienoyl-CoA ⇌ 3-Hydroxy-5-methylhex-4-enoyl-CoA  (cytosol)
   Genes: scaffold00006_20334_19495 and scaffold00029_26663_27433

37. 3-hydroxy-5-methylhex-4-enoyl-CoA:NAD+ oxidoreductase, EC 1.1.1.35
   NAD + 3-Hydroxy-5-methylhex-4-enoyl-CoA ⇌ H+ + NADH + 5-Methyl-3-oxo-4-hexenoyl-CoA  (cytosol)
   Genes: scaffold00006_20334_19495

38. 3-hydroxyacyl-CoA dehydratase (3-hydroxyoctadecanoyl-CoA), EC 4.2.1.17
   (S)-3-Hydroxyoctadecanoyl-CoA ⇌ H2O + (2E)-Octadecenoyl-CoA  (cytosol)
   Genes: scaffold00006_20334_19495 and scaffold00029_26663_27433

39. 3-hydroxyacyl-CoA dehydrogenase (3-oxooctadecanoyl-CoA), EC 1.1.1.35
   NAD + (S)-3-Hydroxyoctadecanoyl-CoA → H+ + NADH + 3-Oxostearoyl-CoA  (cytosol)
   Genes: scaffold00006_20334_19495

40. Enoyl-CoA hydratase, EC 4.2.1.17
   H2O + H+ + Methacrylyl-CoA ⇌ 3-Hydroxyisobutyryl-CoA  (cytosol)
   Genes: scaffold00006_20334_19495 and scaffold00029_26663_27433

41. 3-Hydroxy-2-methylpropanoate:NAD+ oxidoreductase, EC 1.1.1.35
   NAD + (2R)-3-hydroxy-2-methylpropanoate ⇌ H+ + NADH + (2S)-2-methyl-3-oxopropanoate  (cytosol)
   Genes: scaffold00006_20334_19495

Genes: scaffold00006_20334_19495, scaffold00029_26663_27433